One subsystem of AGORA2 Cutibacterium acnes HL007PA1, a genome-scale metabolic model of Cutibacterium acnes HL007PA1, version 2.01: 8 reactions and 13 genes.

reaction | equation | compartment | EC | gene rule | PMID
2-dehydro-3-deoxy-6-phosphogalactonate aldolase | 2-Dehydro-3-deoxy-D-galactonate 6-phosphate ⇌ Glyceraldehyde 3-phosphate + Pyruvate | cytosol | 4.1.2.21 | HMPREF9616_RS09345 or WP_002517487.1 | -
3-Ketolactose galactohydrolase | 3-Ketolactose + Water ⇌ 3-Keto-beta-D-galactose + beta D-glucose | cytosol | - | HMPREF9616_RS00070 or WP_002516535.1 | -
b-galactosidase | Water + Lactose → D-Galactose + D-glucose | cytosol | 3.2.1.23 | (HMPREF9616_RS00070 or WP_002516535.1) or (WP_002516535.1 or HMPREF9616_RS00070) | -
Galactokinase | ATP + D-Galactose → ADP + D-galactopyranose 1-phosphate + proton | cytosol | 2.7.1.6 | WP_002515823.1 or HMPREF9616_RS11120 or HMPREF9616_RS07235 or WP_002519720.1 | -
UDPglucose-Hexose-1-Phosphate Uridylyltransferase | D-galactopyranose 1-phosphate + UDPglucose ⇌ D-Glucose 1-phosphate + UDP-D-galactose(2-) | cytosol | 2.7.7.12 | - | -
UTP-Glucose-1-Phosphate Uridylyltransferase | D-Glucose 1-phosphate + proton + UTP ⇌ Diphosphate + UDPglucose | cytosol | 2.7.7.9 | HMPREF9616_RS08360 or WP_002516708.1 | -
UDPglucose 4-Epimerase | UDPglucose ⇌ UDP-D-galactose(2-) | cytosol | 5.1.3.2 | HMPREF9616_RS10495 | -
1,4-Lactone hydroxyacylhydrolase | 1,4-Lactone + Water ⇌ 4-Hydroxyacid + proton | cytosol | - | WP_002534223.1 or WP_002520081.1 | -

Subsystem: Galactose metabolism